Limonene and pinene degradation in an organism or community that the file does not name
Subsystem of 1313.39228 (emmamglass/PATHGENN), a genome-scale metabolic model of an organism or community that the file does not name. It holds 4 reactions and 1 gene.
The model file names no subsystems; reactions are grouped by the subsystem or pathway that their identifiers have in BiGG, VMH, KEGG or MetaCyc, so a group may be only a fragment of its pathway.
The model names genes by KEGG entries, such as rha:RHA1_ro09085. These are probably homologs, not this organism's own genes.

1. limonene,NADPH:oxygen oxidoreductase, EC 1.14.13.107
   (+)-Limonene + NADPH + O2 + H+ -> Limonene oxide + H2O + NADP  (cytosol)
   Genes: rha:RHA1_ro09085

2. (S)-limonene,NADH:oxygen oxidoreductase, EC 1.14.13.107
   Limonene + NADH + O2 + H+ -> (4S)-Limonene-1,2-epoxide + H2O + NAD  (cytosol)
   Genes: rha:RHA1_ro09085

3. Limonene 1,2-Monooxygenase, EC 1.14.13.107
   NADH + O2 + H+ + (+)-Limonene -> H2O + NAD + Limonene oxide  (cytosol)
   Genes: rha:RHA1_ro09085

4. (S)-limonene,NADPH:oxygen oxidoreductase, EC 1.14.13.107
   NADPH + O2 + H+ + Limonene -> H2O + NADP + (4S)-Limonene-1,2-epoxide  (cytosol)
   Genes: rha:RHA1_ro09085